One subsystem of ecoli (jotech/gapseq), a genome-scale metabolic model of an organism or community that the file does not name: 8 reactions and 9 genes.

- NAD + ACTN ⇌ H+ + NADH + DTYL in the cytosol. Acetoin:NAD+ oxidoreductase (EC 1.1.1.303), encoded by NP_416843.1 or NP_416921.4 or NP_418288.1.
- H+ + 2 Pyruvate → CO2 + ALCTT in the cytosol. pyruvate:pyruvate acetaldehydetransferase (decarboxylating) (EC 2.2.1.6), encoded by NP_414620.1 and (NP_415040.1 or NP_415392.1 or NP_416874.1 or NP_418127.1 or YP_025294.2).
- ALCTT + TPP ⇌ Pyruvate + 2-Hydroxyethyl-ThPP in the cytosol. 2-Acetolactate pyruvate-lyase (carboxylating) (EC 2.2.1.6), encoded by NP_414620.1 and (NP_415040.1 or NP_415392.1 or NP_416874.1 or NP_418127.1 or YP_025294.2).
- H+ + Pyruvate + TPP → CO2 + 2-Hydroxyethyl-ThPP in the cytosol. pyruvate:thiamin diphosphate acetaldehydetransferase (decarboxylating) (EC 2.2.1.6), encoded by NP_414620.1 and (NP_415040.1 or NP_415392.1 or NP_416874.1 or NP_418127.1 or YP_025294.2).
- 2-Hydroxyethyl-ThPP + 2-Oxobutyrate ⇌ TPP + 2-Aceto-2-hydroxybutanoate in the cytosol. (S)-2-Aceto-2-hydroxybutanoate pyruvate-lyase (carboxylating) (EC 2.2.1.6), encoded by NP_414620.1 and (NP_415040.1 or NP_415392.1 or NP_416874.1 or NP_418127.1 or YP_025294.2).
- TPP + (2S)-2-hydroxy-2-methyl-3-oxobutanoate ⇌ Pyruvate + 2-Hydroxyethyl-ThPP in the cytosol. (S)-2-Acetolactate pyruvate-lyase (carboxylating) (EC 2.2.1.6), encoded by NP_414620.1 and (NP_415040.1 or NP_415392.1 or NP_416874.1 or NP_418127.1 or YP_025294.2).
- H+ + Pyruvate + 2-Oxobutyrate → CO2 + 2-Aceto-2-hydroxybutanoate in the cytosol. pyruvate:2-oxobutanoate acetaldehydetransferase (decarboxylating) (EC 2.2.1.6), encoded by NP_414620.1 and (NP_415040.1 or NP_415392.1 or NP_416874.1 or NP_418127.1 or YP_025294.2).
- H+ + 2 Pyruvate → CO2 + (2S)-2-hydroxy-2-methyl-3-oxobutanoate in the cytosol. pyruvate:pyruvate acetaldehydetransferase (decarboxylating) (EC 2.2.1.6), encoded by NP_414620.1 and (NP_415040.1 or NP_415392.1 or NP_416874.1 or NP_418127.1 or YP_025294.2).

Subsystem: pyruvate fermentation to (S)-acetoin